One subsystem of mbry_add_from_modelseed_4.xml_gapfill_model (xinlia/BuildGEM), a genome-scale metabolic model of an organism or community that the file does not name: 12 reactions.
The model file names no subsystems; reactions are grouped by the subsystem or pathway that their identifiers have in BiGG, VMH, KEGG or MetaCyc, so a group may be only a fragment of its pathway.

1. 1-Deoxy-D-xylulose-5-phosphate isomeroreductase, EC 1.1.1.267
   2-C-methyl-D-erythritol4-phosphate + NADP -> NADPH + H+ + 1-deoxy-D-xylulose5-phosphate  (cytosol)
   Rhea 13720; KEGG R05688; MetaNetX MNXR97830

2. CTP: 2-C-Methyl-D-erythritol 4-phosphate cytidylyltransferase, EC 2.7.7.60
   CTP + 2-C-methyl-D-erythritol4-phosphate -> 4--cytidine5-diphospho-2-C-methyl-D-erythritol + PPi  (cytosol)
   Rhea 13432; KEGG R05633; MetaNetX MNXR96807

3. ATP:4-(Cytidine 5'-diphospho)-2-C-methyl-D-erythritol 2-phosphotransferase, EC 2.7.1.148
   ATP + 4--cytidine5-diphospho-2-C-methyl-D-erythritol -> 2-phospho-4--cytidine5-diphospho-2-C-methyl-D-erythritol + ADP + H+  (cytosol)
   Rhea 18438, 18440; KEGG R05634; MetaNetX MNXR96558

4. 2-Phospho-4-(cytidine 5'-diphospho)-2-C-methyl-D-erythritol CMP-lyase (cyclizing), EC 4.6.1.12
   2-phospho-4--cytidine5-diphospho-2-C-methyl-D-erythritol -> 2-C-methyl-D-erythritol2-4-cyclodiphosphate + CMP  (cytosol)
   Rhea 23867, 23865; KEGG R05637; MetaNetX MNXR101424

5. (E)-4-hydroxy-3-methylbut-2-en-1-yl-diphosphate:oxidized ferredoxinoxidoreductase (hydrating), EC 1.17.7.1
   2 H+ + 2-C-methyl-D-erythritol2-4-cyclodiphosphate + 2 Reducedferredoxin -> 1-Hydroxy-2-methyl-2-butenyl 4-diphosphate + H2O + 2 Oxidizedferredoxin  (cytosol)
   Rhea 26122; KEGG R08689; MetaNetX MNXR112205

6. 1-hydroxy-2-methyl-2-(E)-butenyl 4-diphosphate reductase (dmpp), EC 1.17.1.2
   NADH + H+ + 1-Hydroxy-2-methyl-2-butenyl 4-diphosphate -> DMAPP + H2O + NAD  (cytosol)
   Rhea 24827, 24828; KEGG R08210; MetaNetX MNXR111778, MNXR97524

7. Dimethylallyl-diphosphate:isopentenyl-diphosphate, EC 2.5.1.1
   Isopentenyldiphosphate + DMAPP -> Geranyldiphosphate + PPi + H+  (cytosol)
   Rhea 22411; KEGG R01658; MetaNetX MNXR97512

8. Geranyl-diphosphate:isopentenyl-diphosphate geranyltrans-transferase, EC 2.5.1.10
   Isopentenyldiphosphate + Geranyldiphosphate -> PPi + H+ + Farnesyldiphosphate  (cytosol)
   Rhea 19364; KEGG R02003; MetaNetX MNXR99634

9. (2E,6E)-farnesyl-diphosphate:isopentenyl-diphosphate farnesyltranstransferase (adding 5 isopentenyl units), EC 2.5.1.90
   5 Isopentenyldiphosphate + Farnesyldiphosphate -> Farnesylfarnesylgeraniol + 5 PPi + 5 H+  (cytosol)
   Rhea 27799, 27801; KEGG R09248; MetaNetX MNXR102153

10. isopentenyl-diphosphate:NAD(P)+ oxidoreductase, EC 1.17.1.2
   NADPH + H+ + 1-Hydroxy-2-methyl-2-butenyl 4-diphosphate -> H2O + NADP + Isopentenyldiphosphate  (cytosol)
   Rhea 24491; KEGG R05884; MetaNetX MNXR109914, MNXR100810

11. (2E,6E)-farnesyl-diphosphate:isopentenyl-diphosphate cistransferase (adding 8 isopentenyl units), EC 2.5.1.31
   7 Isopentenyldiphosphate + trans,trans,cis-Geranylgeranyl diphosphate -> 7 PPi + 7 H+ + Bactoprenyl diphosphate  (cytosol)
   Rhea 27554; KEGG R06447; MetaNetX MNXR134649, MNXR110252

12. CAAX protease, EC 3.4.22.-, 3.4.24.84
   S-Farnesyl protein + H2O -> Peptide + Protein C-terminal S-farnesyl-L-cysteine  (cytosol)
   KEGG R09845; MetaNetX MNXR113246

Subsystem: Terpenoid backbone biosynthesis